One subsystem of KBase model GCF_000283575.1, a genome-scale metabolic model of Oscillibacter valericigenes Sjm18-20: 13 reactions and 10 genes.
The model file names no subsystems; reactions are grouped by the subsystem or pathway that their identifiers have in BiGG, VMH, KEGG or MetaCyc, so a group may be only a fragment of its pathway.

1. Nicotinamide ribonucleotide phosphohydrolase, EC 3.1.3.5
   H2O + Nicotinamide ribonucleotide => Phosphate + N-Ribosylnicotinamide  (cytosol)
   Genes: OBV_RS12405

2. N-Ribosylnicotinamide:orthophosphate ribosyltransferase, EC 2.4.2.1
   Phosphate + N-Ribosylnicotinamide <=> H+ + Nicotinamide + Ribose 1-phosphate  (cytosol)
   Genes: OBV_RS16430 and OBV_RS17310 and OBV_RS16525

3. Nicotinamide amidohydrolase, EC 3.5.1.19, 3.5.1.4
   H2O + Nicotinamide => NH3 + Niacin  (cytosol)
   Genes: OBV_RS05615 and OBV_RS08180

4. Nicotinate D-ribonucleoside:orthophosphate ribosyltransferase, EC 2.4.2.1
   Phosphate + Nicotinate D-ribonucleoside <=> H+ + Niacin + Ribose 1-phosphate  (cytosol)
   Genes: OBV_RS16430 and OBV_RS16525 and OBV_RS17310

5. Nicotinate D-ribonucleotide:diphosphate phosphoribosyltransferase, EC 2.4.2.11
   PPi + Nicotinate ribonucleotide <=> PRPP + Niacin  (cytosol)
   Genes: OBV_RS12835

6. Nicotinate-nucleotide:pyrophosphate phosphoribosyltransferase (carboxylating), EC 2.4.2.19
   H+ + PRPP + Quinolinate => CO2 + PPi + Nicotinate ribonucleotide  (cytosol)

7. Nicotinate D-ribonucleotide phosphohydrolase, EC 3.1.3.5
   H2O + Nicotinate ribonucleotide => Phosphate + Nicotinate D-ribonucleoside  (cytosol)
   Genes: OBV_RS12405

8. ATP:nicotinamide-nucleotide adenylyltransferase, EC 2.7.7.1, 2.7.7.18
   ATP + Nicotinate ribonucleotide <=> PPi + Deamido-NAD  (cytosol)
   Genes: OBV_RS23005

9. Deamido-NAD+:L-glutamine amido-ligase (AMP-forming), EC 6.3.5.1
   H2O + ATP + L-Glutamine + Deamido-NAD => NAD + PPi + AMP + L-Glutamate + 2 H+  (cytosol)
   Genes: OBV_RS00055

10. deamido-NAD+:ammonia ligase (AMP-forming), EC 6.3.1.5, 6.3.5.1
   ATP + NH3 + Deamido-NAD => NAD + PPi + AMP + 2 H+  (cytosol)
   Genes: OBV_RS00055

11. ATP:NAD+ 2'-phosphotransferase, EC 2.7.1.23
   ATP + NAD <=> NADP + ADP + H+  (cytosol)
   Genes: OBV_RS10925

12. L-aspartate:oxygen oxidoreductase, EC 1.4.3.16
   O2 + L-Aspartate => H2O2 + H+ + Iminoaspartate  (cytosol)

13. glycerone phosphate:iminosuccinate alkyltransferase (cyclizing), EC 2.5.1.72
   Glycerone-phosphate + Iminoaspartate => 2 H2O + Phosphate + Quinolinate  (cytosol)

Subsystem: Nicotinate and nicotinamide metabolism